Post-synaptic neuron GSMM (SchroederLabWSU/ecMMU1868-TPS): Tyrosine metabolism (part 2 of 2)
Organism: Mus musculus
202 reactions and 51 genes.

- Acetaldehyde + Dopamine + 0.910841 prot_standard → (-)-Salsolinol + H2O in the cytoplasm. RE1918, no gene assigned.
- (-)-Salsolinol + H2O + 0.910841 prot_standard → Acetaldehyde + Dopamine in the cytoplasm. RE1918 (reversible), no gene assigned.
- Dopamine + 3'-Phosphoadenylyl Sulfate + 12.347 prot_D3Z2P8 → Dopamine 3-O-Sulfate + H+ + Adenosine 3,5-Bismonophosphate in the cytoplasm. Dopamine Sulfotransferase (EC 2.8.2.1), encoded by Sult1a1.
- Dopamine + 3'-Phosphoadenylyl Sulfate + 12.347 prot_D3Z2P8 → Dopamine 4-O-Sulphate + H+ + Adenosine 3,5-Bismonophosphate in the cytoplasm. Dopamine 4-O-Sulfotransferase, encoded by Sult1a1.
- Dopamine + 0.910841 prot_standard + Pyruvate → Salsolinol 1-Carboxylate + H2O in the cytoplasm. RE1919, no gene assigned.
- Salsolinol 1-Carboxylate + H2O + 0.910841 prot_standard → Dopamine + Pyruvate in the cytoplasm. RE1919 (reversible), no gene assigned.
- Dopamine + Hydrogen Peroxide + 0.147511 prot_G3UXW8 → Dopamine O-Quinone + 2 H2O in the cytoplasm. Peroxidase, encoded by Tpo.
- Dopamine O-Quinone + 0.910841 prot_standard → Leukoaminochrome + H+ in the cytoplasm. Dopamine O-Quinone Cyclization, no gene assigned.
- Leukoaminochrome + Oxygen + 0.910841 prot_standard → 2,3-Dihydro-1H-Indole-5,6-Dione + Hydrogen Peroxide in the cytoplasm. Leukoaminochrome Autoxidation, no gene assigned.
- 2,3-Dihydro-1H-Indole-5,6-Dione + Reduced Glutathione + 0.267167 prot_D3YVP5 → 4-S-Glutathionyl-5,6-Dihydroxyindoline in the cytoplasm. 2, 3-Dihydro-1H-Indole-5, 6-Dione Glutathione Conjugation, encoded by Gstm7.
- 4-S-Glutathionyl-5,6-Dihydroxyindoline + 0.00305033 prot_D3YVP5 → 2,3-Dihydro-1H-Indole-5,6-Dione + Reduced Glutathione in the cytoplasm. 2, 3-Dihydro-1H-Indole-5, 6-Dione Glutathione Conjugation (reversible), encoded by Gstm7.
- 2,3-Dihydro-1H-Indole-5,6-Dione + 0.910841 prot_standard → Dopaminochrome in the cytoplasm. 2, 3-Dihydro-1H-Indole-5, 6-Dione Tautomerization, no gene assigned.
- Dopaminochrome + 0.910841 prot_standard → 2,3-Dihydro-1H-Indole-5,6-Dione in the cytoplasm. 2, 3-Dihydro-1H-Indole-5, 6-Dione Tautomerization (reversible), no gene assigned.
- 2,3-Dihydro-1H-Indole-5,6-Dione + H+ + NADPH + 0.00560626 prot_Q542Y0 → Leukoaminochrome + NADP+ in the cytoplasm. Dt-Diaphorase: NADP Quinone Oxireductase, encoded by Nqo1.
- 2,3-Dihydro-1H-Indole-5,6-Dione + H+ + NADH + 0.00560626 prot_Q542Y0 → Leukoaminochrome + NAD+ in the cytoplasm. Dt-Diaphorase: NAD Quinone Oxireductase, encoded by Nqo1.
- 2 Dopaminochrome + Oxygen + 0.000486162 prot_Q99NK7 → 2 H2O + 2 Indole-5,6-Quinone in the cytoplasm. Tyrosinase: 5, 6-Dihydroxyindole Oxygen Oxidoreductase, encoded by Tyr.
- L-Dopaquinone + Reduced Glutathione + 0.910841 prot_standard → 5-S-Glutathionyl-L-Dopa in the cytoplasm. Glutathione Transferase, no gene assigned.
- 5-S-Glutathionyl-L-Dopa + 0.910841 prot_standard → L-Dopaquinone + Reduced Glutathione in the cytoplasm. Glutathione Transferase (reversible), no gene assigned.
- L-Dopaquinone + 0.910841 prot_standard → 2-Carboxy-2,3-Dihydro-5,6-Dihydroxyindole + H+ in the cytoplasm. Dopaquinone isomerase 1, no gene assigned.
- 2 2-Carboxy-2,3-Dihydro-5,6-Dihydroxyindole + Oxygen + 0.000486162 prot_Q99NK7 → 2 L-Dopachromate + 2 H2O in the cytoplasm. L-dopachrome isomerase 1, encoded by Tyr.
- L-Dopachromate + 0.830011 prot_P29812 → 5,6-Dihydroxyindole-2-Carboxylate in the cytoplasm. Dopachrome tautomerase (EC 5.3.3.12), encoded by Dct.
- 5,6-Dihydroxyindole-2-Carboxylate + 55.0009 prot_P29812 → L-Dopachromate in the cytoplasm. Dopachrome tautomerase (reversible) (EC 5.3.3.12), encoded by Dct.
- L-Dopachromate + H+ + 0.910841 prot_standard → Dopaminochrome + CO2 in the cytoplasm. L-Dopachrome Decarboxylation, no gene assigned.
- L-Dopachromate + H+ + NADH + 0.910841 prot_standard → 2-Carboxy-2,3-Dihydro-5,6-Dihydroxyindole + NAD+ in the cytoplasm. RE3198, no gene assigned.
- 2-Carboxy-2,3-Dihydro-5,6-Dihydroxyindole + H+ + 0.910841 prot_standard → L-Dopaquinone in the cytoplasm. Dopaquinone isomerase 1 (reversible), no gene assigned.
- L-Cysteine + L-Dopaquinone + 0.910841 prot_standard → 5-S-Cysteinyldopa in the cytoplasm. RE1915C, no gene assigned.
- 5-S-Cysteinyldopa + 0.910841 prot_standard → L-Cysteine + L-Dopaquinone in the cytoplasm. RE1915C (reversible), no gene assigned.
- Dopamine O-Quinone + L-Cysteine + 0.910841 prot_standard → 5-S-Cysteinyldopamine in the cytoplasm. Dopamine-O-Quinone Cysteine Addition, no gene assigned.
- 2-Carboxy-2,3-Dihydro-5,6-Dihydroxyindole + NAD+ + 0.910841 prot_standard → L-Dopachromate + H+ + NADH in the cytoplasm. RE3198 (reversible), no gene assigned.
- 5,6-Dihydroxyindole-2-Carboxylate + Oxygen + 0.910841 prot_standard → 5,6-Indolequinone-2-Carboxylate + Hydrogen Peroxide in the cytoplasm. Tyrosinase, no gene assigned.
- 5,6-Dihydroxyindole-2-Carboxylate + 38.5649 prot_A2ADJ6 → Melanin in the cytoplasm. TYRASE, encoded by Tyrp1.
- Dopamine O-Quinone + Reduced Glutathione + 0.910841 prot_standard → 5-S-Glutathionyl-Dopamine in the cytoplasm. Glutathione Transferase, no gene assigned.
- 5-S-Glutathionyl-Dopamine + 0.910841 prot_standard → Dopamine O-Quinone + Reduced Glutathione in the cytoplasm. Glutathione Transferase (reversible), no gene assigned.
- Dopamine + Hydrogen Peroxide + 0.00770058 prot_A0A0A6YXQ7 → Dopamine O-Quinone + 2 H2O in the cytoplasm. Peroxidase, encoded by Prdx6.
- 2 Dopamine + Oxygen + 0.000486162 prot_Q99NK7 → 2 Dopamine O-Quinone + 2 H2O in the cytoplasm. Tyrosinase: Dopamine Oxidation, encoded by Tyr.
- Dopamine + 26.8211 prot_D6RFA4 + 223.978 prot_Q6ZQ11 + Uridine-5'-Diphosphate-Glucuronate → Dopamine-3-O-Glucuronide + H+ + Uridine Diphosphate in the cytoplasm. Dopamine 3-O-Glucuronidation, encoded by Chpf and Chsy1.
- Dopamine + 245.341 prot_Q5DTK1 + Uridine-5'-Diphosphate-Glucuronate → Dopamine-3-O-Glucuronide + H+ + Uridine Diphosphate in the cytoplasm. Dopamine 3-O-Glucuronidation, encoded by Chsy3.
- Dopamine + 33.7599 prot_Q8C1F4 + Uridine-5'-Diphosphate-Glucuronate → Dopamine-3-O-Glucuronide + H+ + Uridine Diphosphate in the cytoplasm. Dopamine 3-O-Glucuronidation, encoded by Csgalnact2.
- Dopamine + 3.53782 prot_Q8BJQ9 + Uridine-5'-Diphosphate-Glucuronate → Dopamine-3-O-Glucuronide + H+ + Uridine Diphosphate in the cytoplasm. Dopamine 3-O-Glucuronidation, encoded by Csgalnact1.
- Dopamine + 26.8211 prot_D6RFA4 + 223.978 prot_Q6ZQ11 + Uridine-5'-Diphosphate-Glucuronate → Dopamine-4-O-Glucuronide + H+ + Uridine Diphosphate in the cytoplasm. Dopamine 4-O-Glucuronidation, encoded by Chpf and Chsy1.
- Dopamine + 245.341 prot_Q5DTK1 + Uridine-5'-Diphosphate-Glucuronate → Dopamine-4-O-Glucuronide + H+ + Uridine Diphosphate in the cytoplasm. Dopamine 4-O-Glucuronidation, encoded by Chsy3.
- Dopamine + 33.7599 prot_Q8C1F4 + Uridine-5'-Diphosphate-Glucuronate → Dopamine-4-O-Glucuronide + H+ + Uridine Diphosphate in the cytoplasm. Dopamine 4-O-Glucuronidation, encoded by Csgalnact2.
- Dopamine + 3.53782 prot_Q8BJQ9 + Uridine-5'-Diphosphate-Glucuronate → Dopamine-4-O-Glucuronide + H+ + Uridine Diphosphate in the cytoplasm. Dopamine 4-O-Glucuronidation, encoded by Csgalnact1.
- Salsolinol 1-Carboxylate + 0.910841 prot_standard → 1,2-Dehydrosalsolinol + CO2 in the cytoplasm. Aromatic-L-Amino-Acid Decarboxylase, no gene assigned.
- 1,2-Dehydrosalsolinol + CO2 + 0.910841 prot_standard → Salsolinol 1-Carboxylate in the cytoplasm. Aromatic-L-Amino-Acid Decarboxylase (reversible), no gene assigned.
- (-)-Salsolinol + S-Adenosyl-L-Methionine + 0.910841 prot_standard → N-Methylsalsolinol + S-Adenosyl-L-Homocysteine + H+ in the cytoplasm. Catechol O-Methyltransferase, no gene assigned.
- S-Formylglutathionate + H2O + 0.0702754 prot_H3BJL6 → Formate + Reduced Glutathione + H+ in the cytoplasm. S-Formylglutathione hydralase (EC 3.1.2.12), encoded by Esd.
- H2O + Methylammonium + Oxygen + 11.9817 prot_A0A0N4SUP5 → Formaldehyde + Hydrogen Peroxide + Ammonium in the cytoplasm. Methylamine:oxygen oxidoreductase (deaminating) (copper-containing) (EC 1.4.3.21, 1.4.3.6), encoded by Aoc1.
- H2O + Methylammonium + Oxygen + 3.75912 prot_A2A4I9 → Formaldehyde + Hydrogen Peroxide + Ammonium in the cytoplasm. Methylamine:oxygen oxidoreductase (deaminating) (copper-containing) (EC 1.4.3.21, 1.4.3.6), encoded by Aoc2.
- Adrenaline + H2O + Oxygen + 6.57788 prot_E9Q3X6 → 3,4-Dihydroxymandelaldehyde + Hydrogen Peroxide + Methylammonium in the cytoplasm. 4-[(1R)-1-Hydroxy-2-(methylamino)ethyl]-1,2-benzenediol:oxygen oxidoreductase(deaminating)(flavin-containing) (EC 1.4.3.4), encoded by Maob.
- Adrenaline + S-Adenosyl-L-Methionine + 5.29641 prot_Q8BIG7 → S-Adenosyl-L-Homocysteine + H+ + Metanephrine in the cytoplasm. S-Adenosyl-L-methionine:catechol O-methyltransferase (EC 2.1.1.6), encoded by Comtd1.
- 3'-Phosphoadenylyl Sulfate + 7.28699 prot_D3Z2P8 + Tyramine → H+ + Adenosine 3,5-Bismonophosphate + Tyramine O-Sulfate in the cytoplasm. Tyramine Sulfotransferase, encoded by Sult1a1.
- H2O + Oxygen + 4.95365 prot_Q3TPD9 + Tyramine → (4-Hydroxyphenyl)Acetaldehyde + Hydrogen Peroxide + Ammonium in the cytoplasm. Tyramine:oxygen oxidoreductase(deaminating)(flavin-containing) (cytosol) (EC 1.4.3.21, 1.4.3.22, 1.4.3.4, 1.4.9.2, 1.4.99.4), encoded by Maoa.
- (4-Hydroxyphenyl)Acetaldehyde + H2O + NADP+ + 0.573932 prot_A0A087WS45 → 4-Hydroxyphenylacetate + 2 H+ + NADPH in the cytoplasm. 4HOXPACDOX LPAREN NADP RPAREN (EC 1.2.1.5), encoded by Aldh3b3.
- 4-Hydroxyphenylacetate + 2 H+ + NADPH + 0.204497 prot_A0A087WS45 → (4-Hydroxyphenyl)Acetaldehyde + H2O + NADP+ in the cytoplasm. 4HOXPACDOX LPAREN NADP RPAREN (reversible) (EC 1.2.1.5), encoded by Aldh3b3.
- (4-Hydroxyphenyl)Acetaldehyde + H2O + NADP+ + 0.218037 prot_E9Q3E1 → 4-Hydroxyphenylacetate + 2 H+ + NADPH in the cytoplasm. 4HOXPACDOX LPAREN NADP RPAREN (EC 1.2.1.5), encoded by Aldh3b2.
- 4-Hydroxyphenylacetate + 2 H+ + NADPH + 0.218037 prot_E9Q3E1 → (4-Hydroxyphenyl)Acetaldehyde + H2O + NADP+ in the cytoplasm. 4HOXPACDOX LPAREN NADP RPAREN (reversible) (EC 1.2.1.5), encoded by Aldh3b2.
- (4-Hydroxyphenyl)Acetaldehyde + H2O + NADP+ + 3.24983 prot_Q3UIA4 → 4-Hydroxyphenylacetate + 2 H+ + NADPH in the cytoplasm. 4HOXPACDOX LPAREN NADP RPAREN (EC 1.2.1.5), encoded by Aldh1a3.
- 4-Hydroxyphenylacetate + 2 H+ + NADPH + 3.24983 prot_Q3UIA4 → (4-Hydroxyphenyl)Acetaldehyde + H2O + NADP+ in the cytoplasm. 4HOXPACDOX LPAREN NADP RPAREN (reversible) (EC 1.2.1.5), encoded by Aldh1a3.
- (4-Hydroxyphenyl)Acetaldehyde + H2O + NADP+ + 1.15226 prot_Q3TX25 → 4-Hydroxyphenylacetate + 2 H+ + NADPH in the cytoplasm. 4HOXPACDOX LPAREN NADP RPAREN (EC 1.2.1.5), encoded by Aldh3b1.
- 4-Hydroxyphenylacetate + 2 H+ + NADPH + 0.553057 prot_Q3TX25 → (4-Hydroxyphenyl)Acetaldehyde + H2O + NADP+ in the cytoplasm. 4HOXPACDOX LPAREN NADP RPAREN (reversible) (EC 1.2.1.5), encoded by Aldh3b1.
- (4-Hydroxyphenyl)Acetaldehyde + H2O + NADP+ + 0.610344 prot_B7ZN13 → 4-Hydroxyphenylacetate + 2 H+ + NADPH in the cytoplasm. 4HOXPACDOX LPAREN NADP RPAREN (EC 1.2.1.5), encoded by Aldh3a1.
- 4-Hydroxyphenylacetate + 2 H+ + NADPH + 0.4562 prot_B7ZN13 → (4-Hydroxyphenyl)Acetaldehyde + H2O + NADP+ in the cytoplasm. 4HOXPACDOX LPAREN NADP RPAREN (reversible) (EC 1.2.1.5), encoded by Aldh3a1.
- H2O + Oxygen + 0.161176 prot_E9Q3X6 + Tyramine → (4-Hydroxyphenyl)Acetaldehyde + Hydrogen Peroxide + Ammonium in the cytoplasm. Tyramine:oxygen oxidoreductase(deaminating)(flavin-containing) (cytosol) (EC 1.4.3.21, 1.4.3.22, 1.4.3.4, 1.4.9.2, 1.4.99.4), encoded by Maob.
- 3-(4-Hydroxyphenyl)Pyruvate + Oxygen + 2.2702 prot_D3Z1U3 → CO2 + Homogentisate in the cytoplasm. 4 Hydroxyphenylpyruvateoxygen oxidoreductase (EC 1.13.11.27), encoded by Hpd.
- Homogentisate + Oxygen + 0.215829 prot_O09173 → 4-Maleylacetoacetate + H+ in the cytoplasm. Homogentisateoxygen 1 2 oxidoreductase  decyclizing (EC 1.13.11.5), encoded by Hgd.
- 4-Maleylacetoacetate + 262.318 prot_Q9JJA0 → 4-Fumarylacetoacetate in the cytoplasm. Maleylacetoacetate isomerase (EC 5.2.1.2), encoded by Gstz1.
- 4-Fumarylacetoacetate + H2O + 208.349 prot_P35505 → Acetoacetate + Fumarate + H+ in the cytoplasm. Fumarylacetoacetase (EC 3.7.1.2), encoded by Fah.
- 4-Fumarylacetoacetate + H+ + NADH + 0.910841 prot_standard → NAD+ + Succinyl-Acetoacetate in the cytoplasm. Alternative Route for Formation of Succinylacetone, from Fumarylacetoacetate, no gene assigned.
- H+ + 0.910841 prot_standard + Succinyl-Acetoacetate → CO2 + Succinylacetone in the cytoplasm. Alternative Route for Formation of Succinylacetone, from Succinyl-Acetoacetate, no gene assigned.
- 4-Maleylacetoacetate + H+ + NADH + 0.910841 prot_standard → NAD+ + Succinyl-Acetoacetate in the cytoplasm. Alternative Route for Formation of Succinylacetone, from Maleylacetoacetate, no gene assigned.
- H+ + Homogentisate + Oxygen + 0.910841 prot_standard → Gentisate Aldehyde + CO2 + H2O in the cytoplasm. HMR 4702, no gene assigned.
- L-Dopa + H+ + 0.486477 prot_O35958 → CO2 + Dopamine in the cytoplasm. 3-Hydroxy-L-tyrosine carboxy-lyase (EC 4.1.1.28), encoded by Ddc.
- Acetyl Coenzyme A [mitochondrion] + 0.910841 prot_standard [cytoplasm] + L-Tyrosine [mitochondrion] → N-Acetyl-Tyrosine [mitochondrion] + CoA [mitochondrion] + H+ [mitochondrion]. Acetylation of Tyrosine, no gene assigned.
- 5-S-Cysteinylglycine Dopa [extracellular] + H2O [extracellular] + 0.910841 prot_standard [cytoplasm] → 5-S-Cysteinyldopa [extracellular] + Glycine [extracellular]. Cysteinylglycine Dipeptidase, no gene assigned.
- 5-S-Glutathionyl-L-Dopa [extracellular] + H2O [extracellular] + 0.00155933 prot_A0A087WNR3 [cytoplasm] → 5-S-Cysteinylglycine Dopa [extracellular] + L-Glutamate [extracellular]. Gamma-Glutamyltransferase, encoded by Ggt5.
- 5-S-Cysteinylglycine Dopa [extracellular] + L-Glutamate [extracellular] + 0.00155933 prot_A0A087WNR3 [cytoplasm] → 5-S-Glutathionyl-L-Dopa [extracellular] + H2O [extracellular]. Gamma-Glutamyltransferase (reversible), encoded by Ggt5.
- 3-Iodo-L-Tyrosine + Iodine + 1.85907 prot_G3UXW8 → 3,5-Diiodo-L-Tyrosine + H+ + Iodide in the cytoplasm. Iodide:hydrogen-peroxide oxidoreductase 2 (EC 1.11.1.8), encoded by Tpo.
- 3,5-Diiodo-L-Tyrosine + 3-Iodo-L-Tyrosine + Hydrogen Peroxide + 1.85907 prot_G3UXW8 → 2-Aminoacrylic Acid + 2 H2O + 3,3,5-Triiodo-L-Thyronine in the cytoplasm. Iodide:hydrogen-peroxide oxidoreductase 3 (EC 1.11.1.8), encoded by Tpo.
- 3'-Phosphoadenylyl Sulfate + 27.6475 prot_D3Z2P8 + 3,3,5-Triiodo-L-Thyronine → H+ + Adenosine 3,5-Bismonophosphate + Triiodothyronine Sulfate in the cytoplasm. Triiodothyronine Sulfotransferase (EC 2.8.2.1), encoded by Sult1a1.
- 2 3,5-Diiodo-L-Tyrosine + Hydrogen Peroxide + 3.38198 prot_G3UXW8 → 2-Aminoacrylic Acid + 2 H2O + L-Thyroxine in the cytoplasm. Iodide:hydrogen-peroxide oxidoreductase 4 (EC 1.11.1.8), encoded by Tpo.
- Hydrogen Peroxide + 2 H+ + 2 Iodide + 0.541241 prot_G3UXW8 → 2 H2O + Iodine in the cytoplasm. Thyroid peroxidase (EC 1.11.1.8), encoded by Tpo.
- Iodine + 0.514207 prot_G3UXW8 + L-Tyrosine → 3-Iodo-L-Tyrosine + H+ + Iodide in the cytoplasm. Iodide:hydrogen-peroxide oxidoreductase (EC 1.11.1.8), encoded by Tpo.
- 3,3-Diiodo-L-Thyronine 4-O-Sulfate + H2O + 0.910841 prot_standard → 3,3-Diiodo-L-Thyronine + H+ + Sulfate in the cytoplasm. Steryl-Sulfatase, no gene assigned.
- 3,3-Diiodo-L-Thyronine + H+ + 0.910841 prot_standard + Sulfate → 3,3-Diiodo-L-Thyronine 4-O-Sulfate + H2O in the cytoplasm. Steryl-Sulfatase (reversible), no gene assigned.
- 3,3-Diiodo-L-Thyronine + 3'-Phosphoadenylyl Sulfate + 0.697273 prot_Q8BQV8 → 3,3-Diiodo-L-Thyronine 4-O-Sulfate + H+ + Adenosine 3,5-Bismonophosphate in the cytoplasm. RE0912, encoded by Sult4a1.
- 3,3-Diiodo-L-Thyronine + 3'-Phosphoadenylyl Sulfate + 27.6475 prot_D3Z2P8 → 3,3-Diiodo-L-Thyronine 4-O-Sulfate + H+ + Adenosine 3,5-Bismonophosphate in the cytoplasm. RE0912, encoded by Sult1a1.
- 3,5-Diiodo-L-Thyronine + H+ + 0.910841 prot_standard + Sulfate → 3,5-Diiodo-L-Thyronine 4-O-Sulfate + H2O in the cytoplasm. Steryl-Sulfatase (reversible), no gene assigned.
- 3,5-Diiodo-L-Thyronine 4-O-Sulfate + H2O + 0.910841 prot_standard → 3,5-Diiodo-L-Thyronine + H+ + Sulfate in the cytoplasm. Steryl-Sulfatase, no gene assigned.
- 3-Monoiodo-L-Thyronine + H+ + 0.910841 prot_standard + Sulfate → 3-Monoiodo-L-Thyronine 4-O-Sulfate + H2O in the cytoplasm. Steryl-Sulfatase (reversible), no gene assigned.
- 3-Monoiodo-L-Thyronine 4-O-Sulfate + H2O + 0.910841 prot_standard → 3-Monoiodo-L-Thyronine + H+ + Sulfate in the cytoplasm. Steryl-Sulfatase, no gene assigned.
- L-Dopa + S-Adenosyl-L-Methionine + 0.910841 prot_standard → 3-O-Methyldopa + S-Adenosyl-L-Homocysteine + H+ in the cytoplasm. Catechol O-Methyltransferase, no gene assigned.
- 3-O-Methyldopa + 2-Oxoglutarate + 0.0901029 prot_Q8QZR5 → L-Glutamate + Vanilpyruvic Acid in the cytoplasm. Formation of Vanilpyruvic Acid from Vanilalanine, encoded by Gpt.
- 3-(4-Hydroxyphenyl)Pyruvate + L-Glutamate + 0.0191741 prot_P05201 → 2-Oxoglutarate + L-Tyrosine in the cytoplasm. Tyrosine transaminase (reversible) (EC 2.6.1.1, 2.6.1.5, 2.6.1.57, 2.6.1.9), encoded by Got1.
- 2-Oxoglutarate + 0.0398965 prot_P05201 + L-Tyrosine → 3-(4-Hydroxyphenyl)Pyruvate + L-Glutamate in the cytoplasm. Tyrosine transaminase (EC 2.6.1.1, 2.6.1.5, 2.6.1.57, 2.6.1.9), encoded by Got1.
- 3-(4-Hydroxyphenyl)Pyruvate + L-Glutamate + 1.58089 prot_D3Z307 → 2-Oxoglutarate + L-Tyrosine in the cytoplasm. Tyrosine transaminase (reversible) (EC 2.6.1.1, 2.6.1.5, 2.6.1.57, 2.6.1.9), encoded by Tat.
- 2-Oxoglutarate + 2.16673 prot_D3Z307 + L-Tyrosine → 3-(4-Hydroxyphenyl)Pyruvate + L-Glutamate in the cytoplasm. Tyrosine transaminase (EC 2.6.1.1, 2.6.1.5, 2.6.1.57, 2.6.1.9), encoded by Tat.
- L-Glutamate + 0.112629 prot_Q8QZR5 + Vanilpyruvic Acid → 3-O-Methyldopa + 2-Oxoglutarate in the cytoplasm. Formation of Vanilpyruvic Acid from Vanilalanine (reversible), encoded by Gpt.
- 3-O-Methyldopa + 2-Oxoglutarate + 0.0946797 prot_Q8BGT5 → L-Glutamate + Vanilpyruvic Acid in the cytoplasm. Formation of Vanilpyruvic Acid from Vanilalanine, encoded by Gpt2.
- L-Glutamate + 0.11835 prot_Q8BGT5 + Vanilpyruvic Acid → 3-O-Methyldopa + 2-Oxoglutarate in the cytoplasm. Formation of Vanilpyruvic Acid from Vanilalanine (reversible), encoded by Gpt2.
- H+ + NADH + 0.910841 prot_standard + Vanilpyruvic Acid → NAD+ + Vanil-Lactate in the cytoplasm. Formation of Vanil-Lactate, no gene assigned.
- NAD+ + 0.910841 prot_standard + Vanil-Lactate → H+ + NADH + Vanilpyruvic Acid in the cytoplasm. Formation of Vanil-Lactate (reversible), no gene assigned.
- Oxygen + 4.67075 prot_P24529 + 5,6,7,8-Tetrahydrobiopterin + L-Tyrosine → L-Dopa + 4A-Hydroxytetrahydrobiopterin in the cytoplasm. Tyrosine 3-monooxygenase, encoded by Th.
- 2 L-Dopa + Oxygen + 0.000486162 prot_Q99NK7 → 2 L-Dopaquinone + 2 H2O in the cytoplasm. Tyrosine:dopa oxidase (dopaquinone producing 2) (EC 1.14.18.1), encoded by Tyr.
- H+ + 6.32421 prot_O35958 + L-Tyrosine → CO2 + Tyramine in the cytoplasm. L-Tyrosine carboxy-lyase (EC 4.1.1.25, 4.1.1.28), encoded by Ddc.
- Oxygen + 0.000486162 prot_Q99NK7 + 2 L-Tyrosine → 2 L-Dopa in the cytoplasm. Tyrosine:dopa oxidase (EC 1.14.18.1), encoded by Tyr.
- 3-(4-Hydroxyphenyl)Pyruvate [mitochondrion] + L-Glutamate [mitochondrion] + 1.58089 prot_D3Z307 [cytoplasm] → 2-Oxoglutarate [mitochondrion] + L-Tyrosine [mitochondrion]. Tyrosine transaminase  irreversible  mitochondrial (EC 2.6.1.1, 2.6.1.5, 2.6.1.57, 2.6.1.9), encoded by Tat.
- 2-Oxoglutarate [mitochondrion] + 2.16673 prot_D3Z307 [cytoplasm] + L-Tyrosine [mitochondrion] → 3-(4-Hydroxyphenyl)Pyruvate [mitochondrion] + L-Glutamate [mitochondrion]. Tyrosine transaminase  irreversible  mitochondrial (reversible) (EC 2.6.1.1, 2.6.1.5, 2.6.1.57, 2.6.1.9), encoded by Tat.
- 3-(4-Hydroxyphenyl)Pyruvate [mitochondrion] + L-Glutamate [mitochondrion] + 0.0196563 prot_P05202 [cytoplasm] → 2-Oxoglutarate [mitochondrion] + L-Tyrosine [mitochondrion]. Tyrosine transaminase  irreversible  mitochondrial (EC 2.6.1.1, 2.6.1.5, 2.6.1.57, 2.6.1.9), encoded by Got2.
- 2-Oxoglutarate [mitochondrion] + 12.7861 prot_P05202 [cytoplasm] + L-Tyrosine [mitochondrion] → 3-(4-Hydroxyphenyl)Pyruvate [mitochondrion] + L-Glutamate [mitochondrion]. Tyrosine transaminase  irreversible  mitochondrial (reversible) (EC 2.6.1.1, 2.6.1.5, 2.6.1.57, 2.6.1.9), encoded by Got2.